Pathway: Lipoic acid metabolism - Prochlorococcus marinus subsp. marinus CCMP1375
KEGG pathway pma00785
Organism: Prochlorococcus marinus subsp. marinus CCMP1375 (Prokaryotes > Bacteria > Cyanobacteriota > Prochlorococcus)
Derived from the reference map by orthology, which does not show that the pathway is active here.
Class: Metabolism > Metabolism of cofactors and vitamins

Pyruvate oxidation, pyruvate => acetyl-CoA (module M00307, complete in this genome)
(1) Pyruvate + Thiamin diphosphate => 2-(alpha-Hydroxyethyl)thiamine diphosphate. Pyruvate + Thiamin diphosphate <=> 2-(alpha-Hydroxyethyl)thiamine diphosphate + CO2 (R00014, EC 1.2.4.1). Catalysed by pyruvate dehydrogenase E1 component subunit alpha: acoA (Pro_1362); pyruvate dehydrogenase E1 component subunit beta: acoB (Pro_0766).
(2) 2-(alpha-Hydroxyethyl)thiamine diphosphate + Enzyme N6-(lipoyl)lysine <=> [Dihydrolipoyllysine-residue acetyltransferase] S-acetyldihydrolipoyllysine + Thiamin diphosphate (R03270, EC 1.2.4.1). Catalysed by pyruvate dehydrogenase E1 component subunit alpha: acoA; pyruvate dehydrogenase E1 component subunit beta: acoB.
(3) [Dihydrolipoyllysine-residue acetyltransferase] S-acetyldihydrolipoyllysine => Acetyl-CoA + Enzyme N6-(dihydrolipoyl)lysine. Acetyl-CoA + Enzyme N6-(dihydrolipoyl)lysine <=> CoA + [Dihydrolipoyllysine-residue acetyltransferase] S-acetyldihydrolipoyllysine (R02569, EC 2.3.1.12). Catalysed by pyruvate dehydrogenase E2 component (dihydrolipoyllysine-residue acetyltransferase): aceF (Pro_0401).
* Alternative to steps 1-3: Pyruvate => Acetyl-CoA. Pyruvate + CoA + NAD+ <=> Acetyl-CoA + CO2 + NADH + H+ (R00209, EC 1.2.1.104). Catalysed by pyruvate dehydrogenase E1 component subunit alpha: acoA; pyruvate dehydrogenase E1 component subunit beta: acoB; dihydrolipoyl dehydrogenase: lpd (Pro_1372); pyruvate dehydrogenase E2 component (dihydrolipoyllysine-residue acetyltransferase): aceF.
(4) Enzyme N6-(dihydrolipoyl)lysine <=> Enzyme N6-(lipoyl)lysine. Enzyme N6-(dihydrolipoyl)lysine + NAD+ <=> Enzyme N6-(lipoyl)lysine + NADH + H+ (R07618, EC 1.8.1.4). Catalysed by dihydrolipoyl dehydrogenase: lpd.

Lipoic acid biosynthesis, plants and bacteria, octanoyl-ACP => dihydrolipoyl-E2/H (module M00881, complete in this genome)
(1) Octanoyl-[acp] => [Lipoyl-carrier protein E2]-N6-octanoyl-L-lysine. Octanoyl-[acp] + Lipoyl-carrier protein E2 <=> [Lipoyl-carrier protein E2]-N6-octanoyl-L-lysine + Acyl-carrier protein (R12427, EC 2.3.1.181). Catalysed by lipoyl(octanoyl) transferase: lipB (Pro_0398).
(2) [Lipoyl-carrier protein E2]-N6-octanoyl-L-lysine => Enzyme N6-(dihydrolipoyl)lysine. [Lipoyl-carrier protein E2]-N6-octanoyl-L-lysine + [Fe-S] cluster scaffold protein carrying a [4Fe-4S]2+ cluster + 2 S-Adenosyl-L-methionine + 2 Reduced [2Fe-2S] ferredoxin + 8 H+ <=> Enzyme N6-(dihydrolipoyl)lysine + [Fe-S] cluster scaffold protein + 2 Hydrogen sulfide + 4 Fe2+ + 2 L-Methionine + 2 5'-Deoxyadenosine + 2 Oxidized [2Fe-2S] ferredoxin (R12423, EC 2.8.1.8). Catalysed by lipoyl synthase: lipA (Pro_1099), lipA (Pro_1670).
(3) From the substrate of step 1: Octanoyl-[acp] => [Glycine cleavage system H]-N6-octanoyl-L-lysine. Octanoyl-[acp] + Glycine cleavage system H <=> [Glycine cleavage system H]-N6-octanoyl-L-lysine + Acyl-carrier protein (R12428, EC 2.3.1.181). Catalysed by lipoyl(octanoyl) transferase: lipB.
(4) [Glycine cleavage system H]-N6-octanoyl-L-lysine => Dihydrolipoylprotein. [Glycine cleavage system H]-N6-octanoyl-L-lysine + [Fe-S] cluster scaffold protein carrying a [4Fe-4S]2+ cluster + 2 S-Adenosyl-L-methionine + 2 Reduced [2Fe-2S] ferredoxin + 8 H+ <=> Dihydrolipoylprotein + [Fe-S] cluster scaffold protein + 2 Hydrogen sulfide + 4 Fe2+ + 2 L-Methionine + 2 5'-Deoxyadenosine + 2 Oxidized [2Fe-2S] ferredoxin (R12424, EC 2.8.1.8). Catalysed by lipoyl synthase: lipA.

Glycine cleavage system (module M00621, complete in this genome)
(1) Glycine + Lipoylprotein <=> [Protein]-S8-aminomethyldihydrolipoyllysine + CO2 (R03425, EC 1.4.4.2). Catalysed by glycine cleavage system P protein (glycine dehydrogenase): gcvP (Pro_1829).
(2) [Protein]-S8-aminomethyldihydrolipoyllysine + Tetrahydrofolate <=> Dihydrolipoylprotein + 5,10-Methylenetetrahydrofolate + Ammonia (R04125, EC 2.1.2.10). Catalysed by glycine cleavage system T protein (aminomethyltransferase): gcvT (Pro_1851).
(3) Dihydrolipoylprotein <=> Lipoylprotein. Dihydrolipoylprotein + NAD+ <=> Lipoylprotein + NADH + H+ (R03815, EC 1.8.1.4). Catalysed by dihydrolipoyl dehydrogenase: lpd.
(4) From the substrate of step 2: Glycine + Tetrahydrofolate => Ammonia + 5,10-Methylenetetrahydrofolate. Glycine + Tetrahydrofolate + NAD+ <=> 5,10-Methylenetetrahydrofolate + Ammonia + CO2 + NADH + H+ (R01221, EC 1.4.1.27). Catalysed by glycine cleavage system P protein (glycine dehydrogenase): gcvP; dihydrolipoyl dehydrogenase: lpd; glycine cleavage system T protein (aminomethyltransferase): gcvT; glycine cleavage system H protein: gcvH (Pro_1830).

Further reactions
* (R)-Lipoate => Lipoyl-AMP. ATP + (R)-Lipoate <=> Diphosphate + Lipoyl-AMP (R07770, EC 6.3.1.20). Catalysed by lipoate---protein ligase: lplA (Pro_0540).
* Octanoic acid => [Lipoyl-carrier protein E2]-N6-octanoyl-L-lysine. ATP + Octanoic acid + Lipoyl-carrier protein E2 <=> [Lipoyl-carrier protein E2]-N6-octanoyl-L-lysine + AMP + Diphosphate (R12429, EC 6.3.1.20). Catalysed by lipoate---protein ligase: lplA.
* (R)-Lipoate => Lipoylprotein. ATP + (R)-Lipoate + Glycine cleavage system H <=> Lipoylprotein + AMP + Diphosphate (R12433, EC 6.3.1.20). Catalysed by lipoate---protein ligase: lplA.
* Dihydrolipoate => Dihydrolipoyl-AMP. ATP + Dihydrolipoate <=> Dihydrolipoyl-AMP + Diphosphate (R12434). Catalysed by lipoate---protein ligase: lplA.
* (R)-Lipoate => Enzyme N6-(lipoyl)lysine. ATP + (R)-Lipoate + Lipoyl-carrier protein E2 <=> Enzyme N6-(lipoyl)lysine + AMP + Diphosphate (R12449, EC 6.3.1.20). Catalysed by lipoate---protein ligase: lplA.

Compounds on the reference map, across all species
CO2; Ammonia; Pyruvate; Acetyl-CoA; 2-Oxoglutarate; Glycine; Thiamin diphosphate; Succinyl-CoA; Tetrahydrofolate; 3-Methyl-2-oxobutanoic acid; 5,10-Methylenetetrahydrofolate; 4-Methyl-2-oxopentanoate; 2-Oxoadipate; Glutaryl-CoA; 2-Methylpropanoyl-CoA; (S)-3-Methyl-2-oxopentanoic acid; [Protein]-S8-aminomethyldihydrolipoyllysine; Octanoyl-CoA; Lipoylprotein; Dihydrolipoate; 3-Methylbutanoyl-CoA; Dihydrolipoylprotein; 2-(alpha-Hydroxyethyl)thiamine diphosphate; 3-Carboxy-1-hydroxypropyl-ThPP; Octanoyl-[acp]; [Dihydrolipoyllysine-residue succinyltransferase] S-glutaryldihydrolipoyllysine; Octanoic acid; Enzyme N6-(lipoyl)lysine; Enzyme N6-(dihydrolipoyl)lysine; 3-Methyl-1-hydroxybutyl-ThPP; [Dihydrolipoyllysine-residue (2-methylpropanoyl)transferase] S-(3-methylbutanoyl)dihydrolipoyllysine; 2-Methyl-1-hydroxypropyl-ThPP; [Dihydrolipoyllysine-residue (2-methylpropanoyl)transferase] S-(2-methylpropanoyl)dihydrolipoyllysine; 2-Methyl-1-hydroxybutyl-ThPP; [Dihydrolipoyllysine-residue (2-methylpropanoyl)transferase] S-(2-methylbutanoyl)dihydrolipoyllysine; (S)-2-Methylbutanoyl-CoA; Lipoyl-AMP; (R)-Lipoate; [Dihydrolipoyllysine-residue succinyltransferase] S-succinyldihydrolipoyllysine; [Dihydrolipoyllysine-residue acetyltransferase] S-acetyldihydrolipoyllysine; [Glycine cleavage system H]-N6-octanoyl-L-lysine; [Lipoyl-carrier protein E2]-N6-octanoyl-L-lysine; Dihydrolipoyl-AMP; 4-Carboxy-1-hydroxybutyryl-ThPP

Modules complete in this genome
* Glycine cleavage system (M00621)
* Pyruvate oxidation, pyruvate => acetyl-CoA (M00307)
* Lipoic acid biosynthesis, plants and bacteria, octanoyl-ACP => dihydrolipoyl-E2/H (M00881)

Related pathways
* Citrate cycle (TCA cycle); Fatty acid biosynthesis; Glycine, serine and threonine metabolism; Valine, leucine and isoleucine degradation; Lysine degradation; Pyruvate metabolism
